# Biosynthesis of secondary metabolites - Erwinia sp. Ejp617 (part 3 of 3)
KEGG pathway erj01110
Organism: Erwinia sp. Ejp617 (Prokaryotes > Bacteria > Enterobacteria > Erwinia)
The steps and any description are KEGG's general ones. This genome's genes are matched to them by orthology.

[Further reactions]
sn-Glycerol 3-phosphate <=> 1-Acyl-sn-glycerol 3-phosphate. Acyl phosphate + sn-Glycerol 3-phosphate <=> 1-Acyl-sn-glycerol 3-phosphate + Orthophosphate (R12241, EC 2.3.1.275). Catalysed by acyl phosphate:glycerol-3-phosphate acyltransferase: EJP617_15740.
D-Ribulose 5-phosphate <=> D-Xylulose 5-phosphate (R01529, EC 5.1.3.1). Catalysed by ribulose-phosphate 3-epimerase: rpe (EJP617_09070).
2-Polyprenyl-6-methoxyphenol <=> 2-Polyprenyl-6-methoxy-1,4-benzoquinone. 2-Polyprenyl-6-methoxyphenol + Oxygen <=> 2-Polyprenyl-6-methoxy-1,4-benzoquinone + H2O (R08773, EC 1.14.13.-). Catalysed by 2-octaprenyl-6-methoxyphenol hydroxylase: visB.
2-Polyprenyl-6-methoxy-1,4-benzoquinone <=> 2-Polyprenyl-3-methyl-6-methoxy-1,4-benzoquinone. 2-Polyprenyl-6-methoxy-1,4-benzoquinone + S-Adenosyl-L-methionine <=> 2-Polyprenyl-3-methyl-6-methoxy-1,4-benzoquinone + S-Adenosyl-L-homocysteine (R08774). Catalysed by demethylmenaquinone methyltransferase / 2-methoxy-6-polyprenyl-1,4-benzoquinol methylase: ubiE.
2-Polyprenyl-3-methyl-6-methoxy-1,4-benzoquinone <=> 2-Polyprenyl-3-methyl-5-hydroxy-6-methoxy-1,4-benzoquinone. 2-Polyprenyl-3-methyl-6-methoxy-1,4-benzoquinone + Reduced acceptor + Oxygen <=> 2-Polyprenyl-3-methyl-5-hydroxy-6-methoxy-1,4-benzoquinone + Acceptor + H2O (R08775, EC 1.14.13.-). Catalysed by 3-demethoxyubiquinol 3-hydroxylase: yleB.
D-Fructose 6-phosphate <=> D-Fructose 1,6-bisphosphate. ATP + D-Fructose 6-phosphate <=> ADP + D-Fructose 1,6-bisphosphate (R00756, EC 2.7.1.11). Catalysed by 6-phosphofructokinase 1: pfkA (EJP617_12690).
D-Fructose 1,6-bisphosphate <=> Glycerone phosphate + D-Glyceraldehyde 3-phosphate (R01068, EC 4.1.2.13). Catalysed by fructose-bisphosphate aldolase, class II: fba (EJP617_17710).
D-Glyceraldehyde 3-phosphate <=> Glycerone phosphate (R01015, EC 5.3.1.1). Catalysed by triosephosphate isomerase (TIM): tpiA (EJP617_12880).
D-Glyceraldehyde 3-phosphate <=> 3-Phospho-D-glyceroyl phosphate. D-Glyceraldehyde 3-phosphate + Orthophosphate + NAD+ <=> 3-Phospho-D-glyceroyl phosphate + NADH + H+ (R01061, EC 1.2.1.12). Catalysed by glyceraldehyde 3-phosphate dehydrogenase (phosphorylating): gapA (EJP617_30660).
D-Glyceraldehyde 3-phosphate + D-Fructose 6-phosphate <=> D-Erythrose 4-phosphate + D-Xylulose 5-phosphate. D-Fructose 6-phosphate + D-Glyceraldehyde 3-phosphate <=> D-Erythrose 4-phosphate + D-Xylulose 5-phosphate (R01067, EC 2.2.1.1). Catalysed by transketolase: tktA (EJP617_17680), tktA (EJP617_35590).
D-Glyceraldehyde 3-phosphate + Sedoheptulose 7-phosphate <=> D-Xylulose 5-phosphate + D-Ribose 5-phosphate. Sedoheptulose 7-phosphate + D-Glyceraldehyde 3-phosphate <=> D-Ribose 5-phosphate + D-Xylulose 5-phosphate (R01641, EC 2.2.1.1). Catalysed by transketolase: tktA.
D-Ribose 5-phosphate <=> 5-Phospho-alpha-D-ribose 1-diphosphate. ATP + D-Ribose 5-phosphate <=> AMP + 5-Phospho-alpha-D-ribose 1-diphosphate (R01049, EC 2.7.6.1). Catalysed by ribose-phosphate pyrophosphokinase: prsA (EJP617_27470).
D-Ribose 5-phosphate <=> D-Ribulose 5-phosphate (R01056, EC 5.3.1.6). Catalysed by ribose 5-phosphate isomerase A: rpiA (EJP617_17840).
D-Glyceraldehyde 3-phosphate + Sedoheptulose 7-phosphate <=> D-Erythrose 4-phosphate + D-Fructose 6-phosphate. Sedoheptulose 7-phosphate + D-Glyceraldehyde 3-phosphate <=> D-Erythrose 4-phosphate + D-Fructose 6-phosphate (R08575, EC 2.2.1.2). Catalysed by transaldolase: talB (EJP617_04040), talA (EJP617_35580).
D-Fructose 6-phosphate <=> D-Fructose 1,6-bisphosphate. D-Fructose 1,6-bisphosphate + H2O <=> D-Fructose 6-phosphate + Orthophosphate (R00762, EC 3.1.3.11). Catalysed by fructose-1,6-bisphosphatase II: glpX (EJP617_12940); fructose-1,6-bisphosphatase I: fbp (EJP617_05730).
2-Oxoadipate <=> Glutaryl-CoA. 2-Oxoadipate + CoA + NAD+ <=> Glutaryl-CoA + CO2 + NADH + H+ (R01933, EC 1.2.1.-). Catalysed by dihydrolipoyl dehydrogenase: lpdA; 2-oxoglutarate dehydrogenase E2 component (dihydrolipoamide succinyltransferase): sucB.
Indole <=> L-Tryptophan. L-Serine + Indole <=> L-Tryptophan + H2O (R00674, EC 4.2.1.20). Catalysed by tryptophan synthase alpha chain: trpA; tryptophan synthase beta chain: trpB.
S-Adenosyl-L-methionine <=> S-Adenosylmethioninamine. S-Adenosyl-L-methionine + H+ <=> S-Adenosylmethioninamine + CO2 (R00178, EC 4.1.1.50). Catalysed by S-adenosylmethionine decarboxylase: speD (EJP617_02730), EJP617_12750.
Shikimate <=> 3-Dehydroshikimate. Shikimate + PQQ <=> 3-Dehydroshikimate + PQQH2 (R02415, EC 1.1.5.8). Catalysed by quinate dehydrogenase (quinone): quiA (EJP617_00370).
L-Arginine <=> Agmatine. L-Arginine <=> Agmatine + CO2 (R00566, EC 4.1.1.19). Catalysed by arginine decarboxylase: speA (EJP617_17630).
Agmatine <=> Putrescine. Agmatine + H2O <=> Putrescine + Urea (R01157, EC 3.5.3.11). Catalysed by agmatinase: speB (EJP617_17650).
Prephenate <=> 3-(4-Hydroxyphenyl)pyruvate. Prephenate + NAD+ <=> 3-(4-Hydroxyphenyl)pyruvate + CO2 + NADH + H+ (R01728, EC 1.3.1.12). Catalysed by chorismate mutase / prephenate dehydrogenase: tyrA.
Isocitrate <=> Oxalosuccinate. Isocitrate + NADP+ <=> Oxalosuccinate + NADPH + H+ (R01899, EC 1.1.1.42). Catalysed by isocitrate dehydrogenase: icdA (EJP617_26360).
Oxalosuccinate <=> 2-Oxoglutarate. Oxalosuccinate <=> 2-Oxoglutarate + CO2 (R00268, EC 1.1.1.42). Catalysed by isocitrate dehydrogenase: icdA.
(S)-Malate <=> Oxaloacetate. (S)-Malate + Quinone <=> Oxaloacetate + Hydroquinone (R00361, EC 1.1.5.4). Catalysed by malate dehydrogenase (quinone): mqo (EJP617_12870), mqo (EJP617_29160).
(S)-Malate <=> Fumarate. (S)-Malate <=> Fumarate + H2O (R01082, EC 4.2.1.2). Catalysed by fumarate hydratase, class I: fumA (EJP617_27080); fumarate hydratase, class II: fumC (EJP617_28690).
D-Glucose 1-phosphate <=> alpha-D-Glucose 6-phosphate (R00959, EC 5.4.2.2). Catalysed by phosphoglucomutase: pgm (EJP617_22730).
alpha-D-Glucose 6-phosphate <=> beta-D-Glucose 6-phosphate (R02739, EC 5.1.3.15, 5.3.1.9). Catalysed by glucose-6-phosphate 1-epimerase: EJP617_30670; glucose-6-phosphate isomerase: pgi (EJP617_08210).
beta-D-Glucose 6-phosphate <=> D-Glucono-1,5-lactone 6-phosphate. beta-D-Glucose 6-phosphate + NADP+ <=> D-Glucono-1,5-lactone 6-phosphate + NADPH + H+ (R02736, EC 1.1.1.363, 1.1.1.49). Catalysed by glucose-6-phosphate 1-dehydrogenase: zwf (EJP617_31260).
D-Glucono-1,5-lactone 6-phosphate <=> 6-Phospho-D-gluconate. D-Glucono-1,5-lactone 6-phosphate + H2O <=> 6-Phospho-D-gluconate (R02035, EC 3.1.1.31). Catalysed by 6-phosphogluconolactonase: pgl (EJP617_23250).
6-Phospho-D-gluconate <=> D-Ribulose 5-phosphate. 6-Phospho-D-gluconate + NADP+ <=> D-Ribulose 5-phosphate + CO2 + NADPH + H+ (R01528, EC 1.1.1.44). Catalysed by 6-phosphogluconate dehydrogenase: gnd (EJP617_32900).
6-Phospho-D-gluconate <=> D-Ribulose 5-phosphate. 6-Phospho-D-gluconate + NAD+ <=> D-Ribulose 5-phosphate + CO2 + NADH + H+ (R10221, EC 1.1.1.343). Catalysed by 6-phosphogluconate dehydrogenase: gnd.
beta-D-Glucose 6-phosphate <=> D-Glucono-1,5-lactone 6-phosphate. beta-D-Glucose 6-phosphate + NAD+ <=> D-Glucono-1,5-lactone 6-phosphate + NADH + H+ (R10907, EC 1.1.1.363). Catalysed by glucose-6-phosphate 1-dehydrogenase: zwf.
alpha-D-Glucose 6-phosphate <=> beta-D-Fructose 6-phosphate (R02740, EC 5.3.1.9). Catalysed by glucose-6-phosphate isomerase: pgi.
alpha-D-Glucose 6-phosphate <=> D-Fructose 6-phosphate (R13199, EC 5.3.1.9). Catalysed by glucose-6-phosphate isomerase: pgi.
D-Glucose 1-phosphate <=> D-Glucose 6-phosphate (R08639, EC 5.4.2.2). Catalysed by phosphoglucomutase: pgm.
D-Glucose 6-phosphate <=> D-Glucose. ATP + D-Glucose <=> ADP + D-Glucose 6-phosphate (R00299, EC 2.7.1.2). Catalysed by glucokinase: glk (EJP617_35250).
D-Glucono-1,5-lactone <=> D-Gluconic acid. D-Glucono-1,5-lactone + H2O <=> D-Gluconic acid (R01519, EC 3.1.1.17). Catalysed by gluconolactonase: gnl (EJP617_10490).
D-Gluconic acid <=> 6-Phospho-D-gluconate. ATP + D-Gluconic acid <=> ADP + 6-Phospho-D-gluconate (R01737, EC 2.7.1.12). Catalysed by gluconokinase: gntK (EJP617_09490).
D-Glucose <=> D-Glucono-1,5-lactone. D-Glucose + Ubiquinone <=> D-Glucono-1,5-lactone + Ubiquinol (R06620, EC 1.1.5.2). Catalysed by quinoprotein glucose dehydrogenase: gcd (EJP617_22070).
D-Glucose 6-phosphate <=> D-Fructose 6-phosphate (R00771, EC 5.3.1.9). Catalysed by glucose-6-phosphate isomerase: pgi.
1D-myo-Inositol 3-phosphate <=> myo-Inositol. 1D-myo-Inositol 3-phosphate + H2O <=> myo-Inositol + Orthophosphate (R01187, EC 3.1.3.25). Catalysed by myo-inositol-1(or 4)-monophosphatase: suhB (EJP617_00630).
myo-Inositol <=> 2,4,6/3,5-Pentahydroxycyclohexanone. myo-Inositol + NAD+ <=> 2,4,6/3,5-Pentahydroxycyclohexanone + NADH + H+ (R01183, EC 1.1.1.18). Catalysed by myo-inositol 2-dehydrogenase / D-chiro-inositol 1-dehydrogenase: iolG (EJP617_09790).
Starch <=> D-Glucose 1-phosphate. Starch + Orthophosphate <=> Amylose + D-Glucose 1-phosphate (R02111, EC 2.4.1.1). Catalysed by glycogen phosphorylase: malP (EJP617_09320), glgP (EJP617_09420); 4-alpha-glucanotransferase: malQ (EJP617_09310).
Starch <=> Maltose + Dextrin. Starch <=> Dextrin + Maltose (R02112, EC 3.2.1.1). Catalysed by alpha-amylase: amyA (EJP617_32060).
Maltodextrin <=> Maltose. Maltodextrin + H2O <=> Maltose (R11262, EC 3.2.1.1). Catalysed by alpha-amylase: amyA.
alpha,alpha-Trehalose <=> D-Glucose. alpha,alpha-Trehalose + H2O <=> 2 D-Glucose (R00010, EC 3.2.1.28). Catalysed by alpha,alpha-trehalase: treF (EJP617_07350), treA (EJP617_27060).
L-Homoserine <=> O-Succinyl-L-homoserine. Succinyl-CoA + L-Homoserine <=> CoA + O-Succinyl-L-homoserine (R01777, EC 2.3.1.46). Catalysed by homoserine O-succinyltransferase/O-acetyltransferase: metA (EJP617_08250).
O-Succinyl-L-homoserine <=> Succinate + L-Cystathionine. O-Succinyl-L-homoserine + L-Cysteine <=> L-Cystathionine + Succinate (R03260, EC 2.5.1.48). Catalysed by cystathionine gamma-synthase: metB (EJP617_13150).
Succinate <=> Fumarate. Succinate + NAD+ <=> Fumarate + NADH + H+ (R00402, EC 1.3.1.6). Catalysed by fumarate reductase (NADH): EJP617_27100.
Succinate <=> Succinyl-CoA. ATP + Succinate + CoA <=> ADP + Orthophosphate + Succinyl-CoA (R00405, EC 6.2.1.5). Catalysed by succinyl-CoA synthetase alpha subunit: sucD (EJP617_22940); succinyl-CoA synthetase beta subunit: sucC (EJP617_22930).
Succinate <=> Fumarate. Quinone + Succinate <=> Hydroquinone + Fumarate (R02164, EC 1.3.5.1). Catalysed by succinate dehydrogenase flavoprotein subunit: sdhA (EJP617_22890); succinate dehydrogenase iron-sulfur subunit: sdhB (EJP617_22900); succinate dehydrogenase cytochrome b subunit: sdhC (EJP617_22870); succinate dehydrogenase membrane anchor subunit: sdhD (EJP617_22880).
L-Threonine <=> Glycine. L-Threonine <=> Glycine + Acetaldehyde (R00751, EC 4.1.2.48). Catalysed by threonine aldolase: EJP617_24250.
L-Threonine <=> 2-Oxobutanoate. L-Threonine <=> 2-Oxobutanoate + Ammonia (R00996, EC 4.3.1.19). Catalysed by threonine dehydratase: ilvA.
Fe-coproporphyrin III <=> Coproporphyrin III. Fe-coproporphyrin III + 2 H+ <=> Coproporphyrin III + Fe2+ (R11329, EC 4.99.1.9). Catalysed by protoporphyrin/coproporphyrin ferrochelatase: hemH.
Aminofructose 6-phosphate <=> Iminoerythrose 4-phosphate. Aminofructose 6-phosphate + D-Ribose 5-phosphate <=> Iminoerythrose 4-phosphate + Sedoheptulose 7-phosphate (R06590, EC 2.2.1.1). Catalysed by transketolase: tktA.
AMP <=> ADP. ATP + AMP <=> 2 ADP (R00127, EC 2.7.4.3). Catalysed by adenylate kinase: adk (EJP617_21530).
IMP <=> 1-(5'-Phosphoribosyl)-5-formamido-4-imidazolecarboxamide. IMP + H2O <=> 1-(5'-Phosphoribosyl)-5-formamido-4-imidazolecarboxamide (R01127, EC 3.5.4.10). Catalysed by phosphoribosylaminoimidazolecarboxamide formyltransferase / IMP cyclohydrolase: purH (EJP617_13650).
IMP <=> Xanthosine 5'-phosphate. IMP + NAD+ + H2O <=> Xanthosine 5'-phosphate + NADH + H+ (R01130, EC 1.1.1.205). Catalysed by IMP dehydrogenase: imdH (EJP617_00330).
Xanthosine 5'-phosphate <=> Xanthine. Xanthosine 5'-phosphate + Diphosphate <=> Xanthine + 5-Phospho-alpha-D-ribose 1-diphosphate (R02142, EC 2.4.2.22, 2.4.2.8). Catalysed by hypoxanthine phosphoribosyltransferase: hpt (EJP617_02660); xanthine phosphoribosyltransferase: gpt (EJP617_20150).
Xanthosine 5'-phosphate <=> Xanthosine. Xanthosine 5'-phosphate + H2O <=> Xanthosine + Orthophosphate (R02719, EC 3.1.3.5). Catalysed by 5'-nucleotidase: nagD (EJP617_22600); 5'/3'-nucleotidase: surE (EJP617_19180); 5'-nucleotidase / UDP-sugar diphosphatase: ushA (EJP617_21610).
Xanthosine <=> Xanthine. Xanthosine + Orthophosphate <=> Xanthine + alpha-D-Ribose 1-phosphate (R02297, EC 2.4.2.1). Catalysed by purine-nucleoside phosphorylase: deoD (EJP617_04320); purine/pyrimidine-nucleoside phosphorylase: EJP617_20570.
L-Asparagine <=> L-Aspartate. L-Asparagine + H2O <=> L-Aspartate + Ammonia (R00485, EC 3.5.1.1). Catalysed by L-asparaginase: ansA (EJP617_30620); L-asparaginase / beta-aspartyl-peptidase: ybiK (EJP617_23980).
Sulfate <=> Adenylyl sulfate. ATP + Sulfate <=> Diphosphate + Adenylyl sulfate (R00529, EC 2.7.7.4). Catalysed by sulfate adenylyltransferase subunit 1: cysN (EJP617_19110); sulfate adenylyltransferase subunit 2: cysD (EJP617_19100).
L-Asparagine <=> L-Aspartate. ATP + L-Aspartate + L-Glutamine + H2O <=> AMP + Diphosphate + L-Asparagine + L-Glutamate (R00578, EC 6.3.5.4). Catalysed by asparagine synthase (glutamine-hydrolysing): asnB (EJP617_22590).
N-Acetylornithine <=> L-Ornithine. N-Acetylornithine + H2O <=> Acetate + L-Ornithine (R00669, EC 3.5.1.16). Catalysed by acetylornithine deacetylase: argE (EJP617_13220).
Ethanol <=> Acetaldehyde. Ethanol + NADP+ <=> Acetaldehyde + NADPH + H+ (R00746, EC 1.1.1.2). Catalysed by alcohol/geraniol dehydrogenase (NADP+): EJP617_09900; alcohol dehydrogenase (NADP+): EJP617_07830.
Ethanol <=> Acetaldehyde. Ethanol + NAD+ <=> Acetaldehyde + NADH + H+ (R00754, EC 1.1.1.1). Catalysed by S-(hydroxymethyl)glutathione dehydrogenase / alcohol dehydrogenase: adhC (EJP617_33510); alcohol dehydrogenase, propanol-preferring: adhP (EJP617_21800).
5-Phosphoribosylamine <=> 5-Phospho-alpha-D-ribose 1-diphosphate. 5-Phosphoribosylamine + Diphosphate + L-Glutamate <=> L-Glutamine + 5-Phospho-alpha-D-ribose 1-diphosphate + H2O (R01072, EC 2.4.2.14). Catalysed by amidophosphoribosyltransferase: purF (EJP617_34590).
L-Leucine <=> 4-Methyl-2-oxopentanoate. L-Leucine + 2-Oxoglutarate <=> 4-Methyl-2-oxopentanoate + L-Glutamate (R01090, EC 2.6.1.42). Catalysed by branched-chain amino acid aminotransferase: ilvE, EJP617_32610.
Butanoyl-CoA <=> Crotonoyl-CoA. Butanoyl-CoA + NAD+ <=> Crotonoyl-CoA + NADH + H+ (R01171, EC 1.3.1.44). Catalysed by enoyl-[acyl-carrier protein] reductase / trans-2-enoyl-CoA reductase (NAD+): EJP617_28920.
alpha-D-Glucose <=> beta-D-Glucose (R01602, EC 5.1.3.3). Catalysed by aldose 1-epimerase: galM (EJP617_23130).
beta-D-Glucose <=> beta-D-Glucose 6-phosphate. ATP + beta-D-Glucose <=> ADP + beta-D-Glucose 6-phosphate (R01600, EC 2.7.1.2). Catalysed by glucokinase: glk.
Apo-[acyl-carrier protein] <=> Acyl-carrier protein. CoA + Apo-[acyl-carrier protein] <=> Adenosine 3',5'-bisphosphate + Acyl-carrier protein (R01625, EC 2.7.8.7). Catalysed by holo-[acyl-carrier protein] synthase: acpS (EJP617_00800); enterobactin synthetase component D / holo-[acyl-carrier protein] synthase: ngrA.
alpha-D-Glucose <=> alpha-D-Glucose 6-phosphate. ATP + alpha-D-Glucose <=> ADP + alpha-D-Glucose 6-phosphate (R01786, EC 2.7.1.2). Catalysed by glucokinase: glk.
(S)-3-Hydroxybutanoyl-CoA <=> Acetoacetyl-CoA. (S)-3-Hydroxybutanoyl-CoA + NAD+ <=> Acetoacetyl-CoA + NADH + H+ (R01975, EC 1.1.1.35). Catalysed by 3-hydroxyacyl-CoA dehydrogenase / enoyl-CoA hydratase / 3-hydroxybutyryl-CoA epimerase: fadJ (EJP617_34880); 3-hydroxyacyl-CoA dehydrogenase / enoyl-CoA hydratase / 3-hydroxybutyryl-CoA epimerase / enoyl-CoA isomerase: fadB (EJP617_14310).
N-Acetylornithine <=> N-Acetyl-L-glutamate 5-semialdehyde. N-Acetylornithine + 2-Oxoglutarate <=> N-Acetyl-L-glutamate 5-semialdehyde + L-Glutamate (R02283, EC 2.6.1.11). Catalysed by acetylornithine/N-succinyldiaminopimelate aminotransferase: argD (EJP617_08970).
Prunasin <=> Mandelonitrile. Prunasin + H2O <=> Mandelonitrile + D-Glucose (R02558, EC 3.2.1.21). Catalysed by beta-glucosidase: bglX.
(R,R)-Butane-2,3-diol <=> (R)-Acetoin. (R,R)-Butane-2,3-diol + NAD+ <=> (R)-Acetoin + NADH + H+ (R02946, EC 1.1.1.4). Catalysed by (R,R)-butanediol dehydrogenase / meso-butanediol dehydrogenase / diacetyl reductase: adhB (EJP617_32530).
Prunasin <=> Amygdalin. Prunasin + D-Glucose <=> Amygdalin + H2O (R02985, EC 3.2.1.21). Catalysed by beta-glucosidase: bglX.
(S)-3-Hydroxybutanoyl-CoA <=> Crotonoyl-CoA. (S)-3-Hydroxybutanoyl-CoA <=> Crotonoyl-CoA + H2O (R03026, EC 4.2.1.17). Catalysed by 3-hydroxyacyl-CoA dehydrogenase / enoyl-CoA hydratase / 3-hydroxybutyryl-CoA epimerase: fadJ; 3-hydroxyacyl-CoA dehydrogenase / enoyl-CoA hydratase / 3-hydroxybutyryl-CoA epimerase / enoyl-CoA isomerase: fadB.
5-Phosphoribosylamine <=> 5'-Phosphoribosylglycinamide. ATP + 5-Phosphoribosylamine + Glycine <=> ADP + Orthophosphate + 5'-Phosphoribosylglycinamide (R04144, EC 6.3.4.13). Catalysed by phosphoribosylamine---glycine ligase: purD (EJP617_13640).
5'-Phosphoribosylglycinamide <=> 5'-Phosphoribosyl-N-formylglycinamide. 10-Formyltetrahydrofolate + 5'-Phosphoribosylglycinamide <=> Tetrahydrofolate + 5'-Phosphoribosyl-N-formylglycinamide (R04325, EC 2.1.2.2). Catalysed by phosphoribosylglycinamide formyltransferase 1: purN (EJP617_00050).
5'-Phosphoribosyl-N-formylglycinamide <=> 2-(Formamido)-N1-(5'-phosphoribosyl)acetamidine. ATP + 5'-Phosphoribosyl-N-formylglycinamide + L-Glutamine + H2O <=> ADP + Orthophosphate + 2-(Formamido)-N1-(5'-phosphoribosyl)acetamidine + L-Glutamate (R04463, EC 6.3.5.3). Catalysed by phosphoribosylformylglycinamidine synthase: purL (EJP617_00730).
2-(Formamido)-N1-(5'-phosphoribosyl)acetamidine <=> Aminoimidazole ribotide. ATP + 2-(Formamido)-N1-(5'-phosphoribosyl)acetamidine <=> ADP + Orthophosphate + Aminoimidazole ribotide (R04208, EC 6.3.3.1). Catalysed by phosphoribosylformylglycinamidine cyclo-ligase: purM (EJP617_00040).
Aminoimidazole ribotide <=> 5-Carboxyamino-1-(5-phospho-D-ribosyl)imidazole. ATP + Aminoimidazole ribotide + HCO3- <=> ADP + Orthophosphate + 5-Carboxyamino-1-(5-phospho-D-ribosyl)imidazole (R07404, EC 6.3.4.18). Catalysed by 5-(carboxyamino)imidazole ribonucleotide synthase: purK (EJP617_21750).
5-Carboxyamino-1-(5-phospho-D-ribosyl)imidazole <=> 1-(5-Phospho-D-ribosyl)-5-amino-4-imidazolecarboxylate (R07405, EC 5.4.99.18). Catalysed by 5-(carboxyamino)imidazole ribonucleotide mutase: purE (EJP617_21760).
1-(5-Phospho-D-ribosyl)-5-amino-4-imidazolecarboxylate <=> 1-(5'-Phosphoribosyl)-5-amino-4-(N-succinocarboxamide)-imidazole. ATP + 1-(5-Phospho-D-ribosyl)-5-amino-4-imidazolecarboxylate + L-Aspartate <=> ADP + Orthophosphate + 1-(5'-Phosphoribosyl)-5-amino-4-(N-succinocarboxamide)-imidazole (R04591, EC 6.3.2.6). Catalysed by phosphoribosylaminoimidazole-succinocarboxamide synthase: purC (EJP617_35940).
1-(5'-Phosphoribosyl)-5-amino-4-(N-succinocarboxamide)-imidazole <=> 1-(5'-Phosphoribosyl)-5-amino-4-imidazolecarboxamide. 1-(5'-Phosphoribosyl)-5-amino-4-(N-succinocarboxamide)-imidazole <=> Fumarate + 1-(5'-Phosphoribosyl)-5-amino-4-imidazolecarboxamide (R04559, EC 4.3.2.2). Catalysed by adenylosuccinate lyase: purB (EJP617_26310).
1-(5'-Phosphoribosyl)-5-amino-4-imidazolecarboxamide <=> 1-(5'-Phosphoribosyl)-5-formamido-4-imidazolecarboxamide. 10-Formyltetrahydrofolate + 1-(5'-Phosphoribosyl)-5-amino-4-imidazolecarboxamide <=> Tetrahydrofolate + 1-(5'-Phosphoribosyl)-5-formamido-4-imidazolecarboxamide (R04560, EC 2.1.2.3). Catalysed by phosphoribosylaminoimidazolecarboxamide formyltransferase / IMP cyclohydrolase: purH.
5'-Phosphoribosylglycinamide <=> 5'-Phosphoribosyl-N-formylglycinamide. Formate + ATP + 5'-Phosphoribosylglycinamide <=> ADP + Orthophosphate + 5'-Phosphoribosyl-N-formylglycinamide (R06974, EC 6.3.1.21). Catalysed by phosphoribosylglycinamide formyltransferase 2: purT (EJP617_31240).
(2S,3S)-3-Hydroxy-2-methylbutanoyl-CoA <=> 2-Methylacetoacetyl-CoA. (2S,3S)-3-Hydroxy-2-methylbutanoyl-CoA + NAD+ <=> 2-Methylacetoacetyl-CoA + NADH + H+ (R04203, EC 1.1.1.35). Catalysed by 3-hydroxyacyl-CoA dehydrogenase / enoyl-CoA hydratase / 3-hydroxybutyryl-CoA epimerase: fadJ; 3-hydroxyacyl-CoA dehydrogenase / enoyl-CoA hydratase / 3-hydroxybutyryl-CoA epimerase / enoyl-CoA isomerase: fadB.
(2S,3S)-3-Hydroxy-2-methylbutanoyl-CoA <=> 2-Methylbut-2-enoyl-CoA. (2S,3S)-3-Hydroxy-2-methylbutanoyl-CoA <=> 2-Methylbut-2-enoyl-CoA + H2O (R04204, EC 4.2.1.17). Catalysed by 3-hydroxyacyl-CoA dehydrogenase / enoyl-CoA hydratase / 3-hydroxybutyryl-CoA epimerase: fadJ; 3-hydroxyacyl-CoA dehydrogenase / enoyl-CoA hydratase / 3-hydroxybutyryl-CoA epimerase / enoyl-CoA isomerase: fadB.
2-Octaprenyl-6-methoxy-1,4-benzoquinone <=> 2-Octaprenyl-3-methyl-6-methoxy-1,4-benzoquinone. 2-Octaprenyl-6-methoxy-1,4-benzoquinone + S-Adenosyl-L-methionine <=> 2-Octaprenyl-3-methyl-6-methoxy-1,4-benzoquinone + S-Adenosyl-L-homocysteine (R04990). Catalysed by demethylmenaquinone methyltransferase / 2-methoxy-6-polyprenyl-1,4-benzoquinol methylase: ubiE.
2-Octaprenyl-3-methyl-5-hydroxy-6-methoxy-1,4-benzoquinone <=> Ubiquinone-8. 2-Octaprenyl-3-methyl-5-hydroxy-6-methoxy-1,4-benzoquinone + S-Adenosyl-L-methionine <=> Ubiquinone-8 + S-Adenosyl-L-homocysteine (R05614, EC 2.1.1.64). Catalysed by 2-polyprenyl-6-hydroxyphenyl methylase / 3-demethylubiquinone-9 3-methyltransferase: ubiG.
Ethanol <=> Acetaldehyde. Ethanol + Ubiquinone <=> Acetaldehyde + Ubiquinol (R09479, EC 1.1.5.5). Catalysed by alcohol dehydrogenase (quinone), cytochrome c subunit: EJP617_07460.
meso-2,3-Butanediol <=> (S)-Acetoin. meso-2,3-Butanediol + NAD+ <=> (S)-Acetoin + NADH + H+ (R10504, EC 1.1.1.-). Catalysed by (R,R)-butanediol dehydrogenase / meso-butanediol dehydrogenase / diacetyl reductase: adhB.
UDP-glucose <=> D-Glucose 1-phosphate. UTP + D-Glucose 1-phosphate <=> Diphosphate + UDP-glucose (R00289, EC 2.7.7.9). Catalysed by UTP--glucose-1-phosphate uridylyltransferase: galU (EJP617_30500), galF (EJP617_32990).
D-Fructose <=> D-Fructose 6-phosphate. ATP + D-Fructose <=> ADP + D-Fructose 6-phosphate (R00760, EC 2.7.1.4). Catalysed by fructokinase: scrK (EJP617_27620).
Sucrose <=> D-Fructose. Sucrose + H2O <=> D-Fructose + D-Glucose (R00801, EC 3.2.1.26). Catalysed by beta-fructofuranosidase: scrB (EJP617_27590).
UDP-glucose <=> alpha,alpha'-Trehalose 6-phosphate. UDP-glucose + alpha-D-Glucose 6-phosphate <=> UDP + alpha,alpha'-Trehalose 6-phosphate (R02737, EC 2.4.1.15). Catalysed by trehalose 6-phosphate synthase: otsA (EJP617_31700), EJP617_34160.
alpha,alpha'-Trehalose 6-phosphate <=> alpha,alpha-Trehalose. alpha,alpha'-Trehalose 6-phosphate + H2O <=> alpha,alpha-Trehalose + Orthophosphate (R02778, EC 3.1.3.12). Catalysed by trehalose 6-phosphate phosphatase: otsB (EJP617_31710).
Enzyme N6-(dihydrolipoyl)lysine + NAD+ <=> Enzyme N6-(lipoyl)lysine + NADH + H+ (R07618, EC 1.8.1.4). Catalysed by dihydrolipoyl dehydrogenase: lpdA.
Sinigrin-6-phosphate + H2O <=> Allyl isothiocyanate + Sulfate + D-Glucose 6-phosphate (R13792, EC 3.2.1.86). Catalysed by 6-phospho-beta-glucosidase: bglA (EJP617_16590).

[Other genes on the map]
glpE (EJP617_09360): Thiosulfate sulfurtransferase [K02439; EC 2.8.1.1]
plsX (EJP617_25720): Fatty acid/phospholipid synthesis protein [K03621; EC 2.3.1.274]
pvcB (EJP617_29220): putative siderophore biosynthesis protein [K22874; EC 1.14.20.9, 1.14.20.10]
pvcA (EJP617_29230): putative siderophore biosynthesis protein [K22952; EC 4.1.99.24]

[Modules complete in this genome]
Valine/isoleucine biosynthesis, pyruvate => valine / 2-oxobutanoate => isoleucine (M00019)
Cysteine biosynthesis, serine => cysteine (M00021)
Shikimate pathway, phosphoenolpyruvate + erythrose-4P => chorismate (M00022)
Tryptophan biosynthesis, chorismate => tryptophan (M00023)
Phenylalanine biosynthesis, chorismate => phenylpyruvate => phenylalanine (M00024)
Riboflavin biosynthesis, plants and bacteria, GTP => riboflavin/FMN/FAD (M00125)
C10-C20 isoprenoid biosynthesis, bacteria (M00364)
Histidine biosynthesis, PRPP => histidine (M00026)
Ubiquinone biosynthesis, prokaryotes, chorismate (+ polyprenyl-PP) => ubiquinol (M00117)
Pantothenate biosynthesis, valine/L-aspartate => pantothenate (M00119)
Threonine biosynthesis, aspartate => homoserine => threonine (M00018)
Heme biosynthesis, plants and bacteria, glutamate => heme (M00121)
C5 isoprenoid biosynthesis, non-mevalonate pathway (M00096)
Leucine biosynthesis, 2-oxoisovalerate => 2-oxoisocaproate (M00432)
Siroheme biosynthesis, glutamyl-tRNA => siroheme (M00846)
Kanosamine biosynthesis, glucose-6P => kanosamine (M00877)
